# Degradation of aromatic compounds - Abiotrophia defectiva
KEGG pathway adc01220
Organism: Abiotrophia defectiva (Prokaryotes > Bacteria > Bacilli > Abiotrophia)
Projected from a reference pathway through KEGG orthologs, so not all of it need apply to this organism.
Only part of this genome's gene assignments is listed here.
Class: Pathway map

Microorganisms are known to be capable of degrading diverse chemical substances including man-made chemicals in the environment that are mostly aromatic compounds. This diagram illustrates combination patterns of reaction modules for biodegradation of aromatic compounds, consisting of three main types of ring dihydroxylation modules, followed by meta- or ortho-cleavage modules, together with an optional preprocessing module for converting methyl group to carboxyl group on the aromatic ring.

Reactions
* Catechol => 2-Hydroxymuconate semialdehyde. Catechol + Oxygen <=> 2-Hydroxymuconate semialdehyde (R00816, EC 1.13.11.2). Catalysed by catechol 2,3-dioxygenase: FOC79_06425.
* 2-Hydroxymuconate <=> gamma-Oxalocrotonate (R03966, EC 5.3.2.6). Catalysed by 4-oxalocrotonate tautomerase: FOC79_03945.
* Acetaldehyde => Acetyl-CoA. Acetaldehyde + CoA + NAD+ <=> Acetyl-CoA + NADH + H+ (R00228, EC 1.2.1.10). Catalysed by acetaldehyde dehydrogenase / alcohol dehydrogenase: adhE (FOC79_09025).
* 4-Methylcatechol => 2-Hydroxy-5-methyl-cis,cis-muconic semialdehyde. 4-Methylcatechol + Oxygen <=> 2-Hydroxy-5-methyl-cis,cis-muconic semialdehyde (R05295, EC 1.13.11.2). Catalysed by catechol 2,3-dioxygenase: FOC79_06425.
* 2-Hydroxy-5-methyl-cis,cis-muconate <=> 2-Oxo-5-methyl-cis-muconate (R05389, EC 5.3.2.6). Catalysed by 4-oxalocrotonate tautomerase: FOC79_03945.
* 2,3-Dihydroxytoluene => 2-Hydroxy-6-keto-2,4-heptadienoate. 2,3-Dihydroxytoluene + Oxygen <=> 2-Hydroxy-6-keto-2,4-heptadienoate (R04089, EC 1.13.11.2). Catalysed by catechol 2,3-dioxygenase: FOC79_06425.
* 3-Vinylcatechol => 2-Hydroxy-6-oxoocta-2,4,7-trienoate. 3-Vinylcatechol + Oxygen <=> 2-Hydroxy-6-oxoocta-2,4,7-trienoate (R05404, EC 1.13.11.2). Catalysed by catechol 2,3-dioxygenase: FOC79_06425.
* 1-Hydroxymethylnaphthalene => 1-Naphthaldehyde. 1-Hydroxymethylnaphthalene + NAD+ <=> 1-Naphthaldehyde + NADH + H+ (R06917, EC 1.1.1.1). Catalysed by acetaldehyde dehydrogenase / alcohol dehydrogenase: adhE.
* (2-Naphthyl)methanol => 2-Naphthaldehyde. (2-Naphthyl)methanol + NAD+ <=> 2-Naphthaldehyde + NADH + H+ (R06927, EC 1.1.1.1). Catalysed by acetaldehyde dehydrogenase / alcohol dehydrogenase: adhE.
